Clostridium_butyricum_strain_KNU-L09_SEED_model (Waschina/gapseqEval): Reactions with no subsystem (part 2 of 3)
Organism: Clostridium butyricum
348 reactions and 258 genes.

106. Lysophospholipase L1 (2-acylglycerophosphoglycerol, n-C16:1) (periplasm), EC 3.1.1.5
   H2O + 1-Acyl-sn-glycero-3-phosphoglycerol hexadec-9-enoyl ⇌ H+ + Glycerophosphoglycerol + hexadecenoate  (cytosol_0)
   Genes: fig|1492.48.peg.2339 or fig|1492.48.peg.1091

107. Lysophospholipase L2 (2-acylglycerophosphoglycerol, n-C12:0), EC 3.1.1.5
   H2O + 2-Acyl-sn-glycero-3-phosphoglycerol dodecanoyl ⇌ H+ + ddca + Glycerophosphoglycerol  (cytosol_0)
   Genes: fig|1492.48.peg.1091 or fig|1492.48.peg.2339

108. Lysophospholipase L1 (2-acylglycerophosphoglycerol, n-C12:0) (periplasm), EC 3.1.1.5
   H2O + 1-Acyl-sn-glycero-3-phosphoglycerol dodecanoyl ⇌ H+ + ddca + Glycerophosphoglycerol  (cytosol_0)
   Genes: fig|1492.48.peg.1091 or fig|1492.48.peg.2339

109. Lysophospholipase L1 (2-acylglycerophosphoglycerol, n-C18:0) (periplasm), EC 3.1.1.5
   H2O + 1-Acyl-sn-glycero-3-phosphoglycerol octadecanoyl ⇌ H+ + ocdca + Glycerophosphoglycerol  (cytosol_0)
   Genes: fig|1492.48.peg.1091 or fig|1492.48.peg.2339

110. Lysophospholipase L2 (2-acylglycerophosphoglycerol, n-C18:0), EC 3.1.1.5
   H2O + 2-Acyl-sn-glycero-3-phosphoglycerol octadecanoyl ⇌ H+ + ocdca + Glycerophosphoglycerol  (cytosol_0)
   Genes: fig|1492.48.peg.1091 or fig|1492.48.peg.2339

111. Phospholipase A2 (phosphatidylglycerol, n-C18:0) (periplasm), EC 3.1.1.4
   1-Acyl-sn-glycero-3-phosphoglycerol octadecanoyl + H+ + ocdca → H2O + Phosphatidylglycerol dioctadecanoyl  (cytosol_0)
   Genes: unknown gene

112. stearoyl-cardiolipin synthase
   2 Phosphatidylglycerol dioctadecanoyl → Stearoylcardiolipin (B. subtilis) + Glycerol  (cytosol_0)
   Genes: unknown gene

113. Phospholipase A1 (phosphatidate, n-C18:0) (periplasm), EC 3.1.1.32
   H+ + ocdca + 2-octadecanoyl-sn-glycerol 3-phosphate → H2O + 1,2-dioctadecanoyl-sn-glycerol 3-phosphate  (cytosol_0)
   Genes: unknown gene

114. CDP-diacylglycerol synthetase (n-C18:0), EC 2.7.7.41
   CTP + 1,2-dioctadecanoyl-sn-glycerol 3-phosphate ⇌ PPi + H+ + CDP-1,2-dioctadecanoylglycerol  (cytosol_0)
   Genes: fig|1492.48.peg.1475

115. Phosphatidylserine syntase (n-C18:0), EC 2.7.8.8
   L-Serine + CDP-1,2-dioctadecanoylglycerol → CMP + 2 H+ + phosphatidylserine dioctadecanoyl  (cytosol_0)
   Genes: fig|1492.48.peg.804

116. Phosphatidylserine decarboxylase (n-C18:0), EC 4.1.1.65
   2 H+ + phosphatidylserine dioctadecanoyl ⇌ CO2 + phosphatidylethanolamine dioctadecanoyl  (cytosol_0)
   Genes: fig|1492.48.peg.296

117. diacylglycerol kinase (n-C18:0), EC 2.7.1.107
   ATP + 1,2-Diacyl-sn-glycerol dioctadecanoyl ⇌ ADP + 1,2-dioctadecanoyl-sn-glycerol 3-phosphate  (cytosol_0)
   Genes: fig|1492.48.peg.1005

118. Lysophospholipase L1 (2-acylglycerophosphoglycerol, n-C14:1) (periplasm), EC 3.1.1.5
   H2O + 1-Acyl-sn-glycero-3-phosphoglycerol tetradec-7-enoyl ⇌ H+ + Glycerophosphoglycerol + tetradecenoate  (cytosol_0)
   Genes: fig|1492.48.peg.1091 or fig|1492.48.peg.2339

119. Lysophospholipase L2 (2-acylglycerophosphoglycerol, n-C14:0), EC 3.1.1.5
   H2O + 2-Acyl-sn-glycero-3-phosphoglycerol tetradecanoyl ⇌ H+ + Glycerophosphoglycerol + Myristic acid  (cytosol_0)
   Genes: fig|1492.48.peg.2339 or fig|1492.48.peg.1091

120. Lysophospholipase L2 (2-acylglycerophosphoglycerol, n-C18:1), EC 3.1.1.5
   H2O + 2-Acyl-sn-glycero-3-phosphoglycerol octadec-11-enoyl ⇌ H+ + Glycerophosphoglycerol + octadecenoate  (cytosol_0)
   Genes: fig|1492.48.peg.1091 or fig|1492.48.peg.2339

121. Lysophospholipase L1 (2-acylglycerophosphoglycerol, n-C14:0) (periplasm), EC 3.1.1.5
   H2O + 1-Acyl-sn-glycero-3-phosphoglycerol tetradecanoyl ⇌ H+ + Glycerophosphoglycerol + Myristic acid  (cytosol_0)
   Genes: fig|1492.48.peg.2339 or fig|1492.48.peg.1091

122. Lysophospholipase L1 (2-acylglycerophosphoglycerol, n-C18:1) (periplasm), EC 3.1.1.5
   H2O + 1-Acyl-sn-glycero-3-phosphoglycerol octadec-11-enoyl ⇌ H+ + Glycerophosphoglycerol + octadecenoate  (cytosol_0)
   Genes: fig|1492.48.peg.2339 or fig|1492.48.peg.1091

123. Lysophospholipase L2 (2-acylglycerophosphoglycerol, n-C16:1), EC 3.1.1.5
   H2O + 2-Acyl-sn-glycero-3-phosphoglycerol hexadec-9-enoyl ⇌ H+ + Glycerophosphoglycerol + hexadecenoate  (cytosol_0)
   Genes: fig|1492.48.peg.1091 or fig|1492.48.peg.2339

124. 12-methyl-tetra-decanoyl-ACP:[acyl-carrier-protein] transferase, EC 2.3.1.0
   CoA + 2 H+ + 12-methyl-tetra-decanoyl-ACP ⇌ fa4coa + ACP  (cytosol_0)
   Genes: fig|1492.48.peg.1363

125. 12-methyl-tridecanoyl-ACP:[acyl-carrier-protein] transferase, EC 2.3.1.0
   CoA + 2 H+ + 12-methyl-tridecanoyl-ACP ⇌ fa1coa + ACP  (cytosol_0)
   Genes: fig|1492.48.peg.1363

126. 15-methyl-hexa-decanoyl-ACP:[acyl-carrier-protein] transferase, EC 2.3.1.0
   CoA + 2 H+ + 15-methyl-hexa-decanoyl-ACP ⇌ fa11coa + ACP  (cytosol_0)
   Genes: fig|1492.48.peg.1363

127. 14-methyl-pentadecanoyl-ACP:[acyl-carrier-protein] transferase, EC 2.3.1.0
   CoA + 2 H+ + 14-methyl-pentadecanoyl-ACP ⇌ fa6coa + ACP  (cytosol_0)
   Genes: fig|1492.48.peg.1363

128. 3-methylbutanoyl-CoA:[acyl-carrier-protein] transferase, EC 2.3.1.0
   Isovaleryl-CoA + ACP ⇌ CoA + H+ + isovaleryl-ACP  (cytosol_0)
   Genes: fig|1492.48.peg.1363

129. 3-methylbutanoyl-ACP:malonyl-[acyl-carrier-protein] C-acyltransferase (decarboxylating), EC 2.3.1.0
   Malonyl-acyl-carrierprotein- + isovaleryl-ACP → CO2 + ACP + 5-methyl-3-oxo-hexanoyl-ACP  (cytosol_0)
   Genes: fig|1492.48.peg.1365 and fig|1492.48.peg.1360

130. 5-methyl-3-oxo-hexanoyl-ACP:NADP+ oxidoreductase, EC 1.1.1.0
   5-methyl-3-oxo-hexanoyl-ACP + H+ + NADPH → 5-methyl-3-hydroxy-hexanoyl-ACP + NADP  (cytosol_0)
   Genes: unknown gene

131. 5-methyl-3-hydroxy-hexanoyl-ACP hydro-lyase, EC 4.2.1.0
   5-methyl-3-hydroxy-hexanoyl-ACP → 5-methyl-trans-hex-2-enoyl-ACP + H2O  (cytosol_0)
   Genes: unknown gene

132. 5-methyl-trans-hex-2-enoyl-ACP:NADP+ oxidoreductase (A-specific), EC 1.3.1.0
   5-methyl-trans-hex-2-enoyl-ACP + NADPH + H+ → 5-methyl-hexanoyl-ACP + NADP  (cytosol_0)
   Genes: unknown gene

133. 5-methyl-hexanoyl-ACP:malonyl-[acyl-carrier-protein] C-acyltransferase (decarboxylating), EC 2.3.1.0
   Malonyl-acyl-carrierprotein- + 5-methyl-hexanoyl-ACP → CO2 + ACP + 7-methyl-3-oxo-octanoyl-ACP  (cytosol_0)
   Genes: fig|1492.48.peg.1365 and fig|1492.48.peg.1360

134. 7-methyl-3-oxo-octanoyl-ACP:NADP+ oxidoreductase, EC 1.1.1.0
   H+ + 7-methyl-3-oxo-octanoyl-ACP + NADPH → 7-methyl-3-hydroxy-octanoyl-ACP + NADP  (cytosol_0)
   Genes: unknown gene

135. 7-methyl-3-hydroxy-octanoyl-ACP hydro-lyase, EC 4.2.1.0
   7-methyl-3-hydroxy-octanoyl-ACP → 7-methyl-trans-oct-2-enoyl-ACP + H2O  (cytosol_0)
   Genes: unknown gene

136. 7-methyl-trans-oct-2-enoyl-ACP:NADP+ oxidoreductase (A-specific), EC 1.3.1.0
   H+ + NADPH + 7-methyl-trans-oct-2-enoyl-ACP → NADP + 7-methyl-octanoyl-ACP  (cytosol_0)
   Genes: unknown gene

137. 7-methyl-octanoyl-ACP:malonyl-[acyl-carrier-protein] C-acyltransferase (decarboxylating), EC 2.3.1.0
   Malonyl-acyl-carrierprotein- + 7-methyl-octanoyl-ACP → CO2 + ACP + 9-methyl-3-oxo-decanoyl-ACP  (cytosol_0)
   Genes: fig|1492.48.peg.1360 and fig|1492.48.peg.1365

138. 9-methyl-3-oxo-decanoyl-ACP:NADP+ oxidoreductase, EC 1.1.1.0
   9-methyl-3-oxo-decanoyl-ACP + H+ + NADPH → NADP + 9-methyl-3-hydroxy-decanoyl-ACP  (cytosol_0)
   Genes: unknown gene

139. 9-methyl-3-hydroxy-decanoyl-ACP hydro-lyase, EC 4.2.1.0
   9-methyl-3-hydroxy-decanoyl-ACP → 9-methyl-trans-dec-2-enoyl-ACP + H2O  (cytosol_0)
   Genes: unknown gene

140. 9-methyl-trans-dec-2-enoyl-ACP:NAD+ oxidoreductase (A-specific), EC 1.3.1.0
   NADH + 9-methyl-trans-dec-2-enoyl-ACP + H+ → 9-methyl-decanoyl-ACP + NAD  (cytosol_0)
   Genes: unknown gene

141. 9-methyl-decanoyl-ACP:malonyl-[acyl-carrier-protein] C-acyltransferase (decarboxylating), EC 2.3.1.0
   Malonyl-acyl-carrierprotein- + 9-methyl-decanoyl-ACP → CO2 + ACP + 11-methyl-3-oxo-dodecanoyl-ACP  (cytosol_0)
   Genes: fig|1492.48.peg.1365 and fig|1492.48.peg.1360

142. 11-methyl-3-oxo-dodecanoyl-ACP:NADP+ oxidoreductase, EC 1.1.1.0
   H+ + 11-methyl-3-oxo-dodecanoyl-ACP + NADPH → 11-methyl-3-hydroxy-dodecanoyl-ACP + NADP  (cytosol_0)
   Genes: unknown gene

143. 11-methyl-3-hydroxy-dodecanoyl-ACP hydro-lyase, EC 4.2.1.0
   11-methyl-3-hydroxy-dodecanoyl-ACP → 11-methyl-trans-dodec-2-enoyl-ACP + H2O  (cytosol_0)
   Genes: unknown gene

144. 11-methyl-trans-dodec-2-enoyl-ACP:NAD+ oxidoreductase (A-specific), EC 1.3.1.0
   11-methyl-trans-dodec-2-enoyl-ACP + NADH + H+ → 11-methyl-dodecanoyl-ACP + NAD  (cytosol_0)
   Genes: unknown gene

145. 11-methyl-dodecanoyl-ACP:malonyl-[acyl-carrier-protein] C-acyltransferase (decarboxylating), EC 2.3.1.0
   Malonyl-acyl-carrierprotein- + 11-methyl-dodecanoyl-ACP → CO2 + ACP + 13-methyl-3-oxo-tetra-decanoyl-ACP  (cytosol_0)
   Genes: fig|1492.48.peg.1365 and fig|1492.48.peg.1360

146. 13-methyl-3-oxo-tetra-decanoyl-ACP:NADP+ oxidoreductase, EC 1.1.1.0
   NADPH + H+ + 13-methyl-3-oxo-tetra-decanoyl-ACP → NADP + 13-methyl-3-hydroxy-tetra-decanoyl-ACP  (cytosol_0)
   Genes: unknown gene

147. 13-methyl-3-hydroxy-tetra-decanoyl-ACP hydro-lyase, EC 4.2.1.0
   13-methyl-3-hydroxy-tetra-decanoyl-ACP → H2O + 13-methyl-trans-tetra-dec-2-enoyl-ACP  (cytosol_0)
   Genes: unknown gene

148. 13-methyl-trans-tetra-dec-2-enoyl-ACP:NAD+ oxidoreductase (A-specific), EC 1.3.1.0
   H+ + NADH + 13-methyl-trans-tetra-dec-2-enoyl-ACP → 13-methyl-tetra-decanoyl-ACP + NAD  (cytosol_0)
   Genes: unknown gene

149. 13-methyl-tetra-decanoyl-ACP:malonyl-[acyl-carrier-protein] C-acyltransferase (decarboxylating), EC 2.3.1.0
   Malonyl-acyl-carrierprotein- + 13-methyl-tetra-decanoyl-ACP → CO2 + ACP + 15-methyl-3-oxo-hexa-decanoyl-ACP  (cytosol_0)
   Genes: fig|1492.48.peg.1365 and fig|1492.48.peg.1360

150. 15-methyl-3-oxo-hexa-decanoyl-ACP:NADP+ oxidoreductase, EC 1.1.1.0
   NADPH + H+ + 15-methyl-3-oxo-hexa-decanoyl-ACP → NADP + 15-methyl-3-hydroxy-hexa-decanoyl-ACP  (cytosol_0)
   Genes: unknown gene

151. 15-methyl-3-hydroxy-hexa-decanoyl-ACP hydro-lyase, EC 4.2.1.0
   15-methyl-3-hydroxy-hexa-decanoyl-ACP → H2O + 15-methyl-trans-hexa-dec-2-enoyl-ACP  (cytosol_0)
   Genes: unknown gene

152. 15-methyl-trans-hexa-dec-2-enoyl-ACP:NAD+ oxidoreductase (A-specific), EC 1.3.1.0
   15-methyl-trans-hexa-dec-2-enoyl-ACP + H+ + NADH → NAD + 15-methyl-hexa-decanoyl-ACP  (cytosol_0)
   Genes: unknown gene

153. 4-methyl-3-oxo-hexanoyl-ACP:NADP+ oxidoreductase, EC 1.1.1.0
   H+ + NADPH + 4-methyl-3-oxo-hexanoyl-ACP → NADP + 4-methyl-3-hydroxy-hexanoyl-ACP  (cytosol_0)
   Genes: unknown gene

154. 4-methyl-3-hydroxy-hexanoyl-ACP hydro-lyase, EC 4.2.1.0
   4-methyl-3-hydroxy-hexanoyl-ACP → 4-methyl-trans-hex-2-enoyl-ACP + H2O  (cytosol_0)
   Genes: unknown gene

155. 4-methyl-trans-hex-2-enoyl-ACP:NADP+ oxidoreductase (A-specific), EC 1.3.1.0
   NADPH + H+ + 4-methyl-trans-hex-2-enoyl-ACP → NADP + 4-methyl-hexanoyl-ACP  (cytosol_0)
   Genes: unknown gene

156. 4-methyl-hexanoyl-ACP:malonyl-[acyl-carrier-protein] C-acyltransferase (decarboxylating), EC 2.3.1.0
   Malonyl-acyl-carrierprotein- + 4-methyl-hexanoyl-ACP → CO2 + ACP + 6-methyl-3-oxo-octanoyl-ACP  (cytosol_0)
   Genes: fig|1492.48.peg.1360 and fig|1492.48.peg.1365

157. 6-methyl-3-oxo-octanoyl-ACP:NADP+ oxidoreductase, EC 1.1.1.0
   NADPH + 6-methyl-3-oxo-octanoyl-ACP + H+ → NADP + 6-methyl-3-hydroxy-octanoyl-ACP  (cytosol_0)
   Genes: unknown gene

158. 6-methyl-3-hydroxy-octanoyl-ACP hydro-lyase, EC 4.2.1.0
   6-methyl-3-hydroxy-octanoyl-ACP → 6-methyl-trans-oct-2-enoyl-ACP + H2O  (cytosol_0)
   Genes: unknown gene

159. 6-methyl-trans-oct-2-enoyl-ACP:NAD+ oxidoreductase (A-specific), EC 1.3.1.0
   H+ + 6-methyl-trans-oct-2-enoyl-ACP + NADH → NAD + 6-methyl-octanoyl-ACP  (cytosol_0)
   Genes: unknown gene

160. 6-methyl-octanoyl-ACP:malonyl-[acyl-carrier-protein] C-acyltransferase (decarboxylating), EC 2.3.1.0
   Malonyl-acyl-carrierprotein- + 6-methyl-octanoyl-ACP → CO2 + ACP + 8-methyl-3-oxo-decanoyl-ACP  (cytosol_0)
   Genes: fig|1492.48.peg.1365 and fig|1492.48.peg.1360

161. 8-methyl-3-oxo-decanoyl-ACP:NADP+ oxidoreductase, EC 1.1.1.0
   H+ + 8-methyl-3-oxo-decanoyl-ACP + NADPH → 8-methyl-3-hydroxy-decanoyl-ACP + NADP  (cytosol_0)
   Genes: unknown gene

162. 8-methyl-3-hydroxy-decanoyl-ACP hydro-lyase, EC 4.2.1.0
   8-methyl-3-hydroxy-decanoyl-ACP → H2O + 8-methyl-trans-dec-2-enoyl-ACP  (cytosol_0)
   Genes: unknown gene

163. 8-methyl-trans-dec-2-enoyl-ACP:NAD+ oxidoreductase (A-specific), EC 1.3.1.0
   H+ + NADH + 8-methyl-trans-dec-2-enoyl-ACP → NAD + 8-methyl-decanoyl-ACP  (cytosol_0)
   Genes: unknown gene

164. 8-methyl-decanoyl-ACP:malonyl-[acyl-carrier-protein] C-acyltransferase (decarboxylating), EC 2.3.1.0
   Malonyl-acyl-carrierprotein- + 8-methyl-decanoyl-ACP → CO2 + ACP + 10-methyl-3-oxo-dodecanoyl-ACP  (cytosol_0)
   Genes: fig|1492.48.peg.1360 and fig|1492.48.peg.1365

165. 10-methyl-3-oxo-dodecanoyl-ACP:NADP+ oxidoreductase, EC 1.1.1.0
   NADPH + 10-methyl-3-oxo-dodecanoyl-ACP + H+ → NADP + 10-methyl-3-hydroxy-dodecanoyl-ACP  (cytosol_0)
   Genes: unknown gene

166. 10-methyl-3-hydroxy-dodecanoyl-ACP hydro-lyase, EC 4.2.1.0
   10-methyl-3-hydroxy-dodecanoyl-ACP → 10-methyl-trans-dodec-2-enoyl-ACP + H2O  (cytosol_0)
   Genes: unknown gene

167. 10-methyl-trans-dodec-2-enoyl-ACP:NADP+ oxidoreductase (A-specific), EC 1.3.1.0
   H+ + NADPH + 10-methyl-trans-dodec-2-enoyl-ACP → 10-methyl-dodecanoyl-ACP + NADP  (cytosol_0)
   Genes: unknown gene

168. 10-methyl-dodecanoyl-ACP:malonyl-[acyl-carrier-protein] C-acyltransferase (decarboxylating), EC 2.3.1.0
   Malonyl-acyl-carrierprotein- + 10-methyl-dodecanoyl-ACP → CO2 + ACP + 12-methyl-3-oxo-tetra-decanoyl-ACP  (cytosol_0)
   Genes: fig|1492.48.peg.1365 and fig|1492.48.peg.1360

169. 12-methyl-3-oxo-tetra-decanoyl-ACP:NADP+ oxidoreductase, EC 1.1.1.0
   NADPH + 12-methyl-3-oxo-tetra-decanoyl-ACP + H+ → 12-methyl-3-hydroxy-tetra-decanoyl-ACP + NADP  (cytosol_0)
   Genes: unknown gene

170. 12-methyl-3-hydroxy-tetra-decanoyl-ACP hydro-lyase, EC 4.2.1.0
   12-methyl-3-hydroxy-tetra-decanoyl-ACP → 12-methyl-trans-tetra-dec-2-enoyl-ACP + H2O  (cytosol_0)
   Genes: unknown gene

171. 12-methyl-trans-tetra-dec-2-enoyl-ACP:NAD+ oxidoreductase (A-specific), EC 1.3.1.0
   NADH + 12-methyl-trans-tetra-dec-2-enoyl-ACP + H+ → 12-methyl-tetra-decanoyl-ACP + NAD  (cytosol_0)
   Genes: unknown gene

172. 12-methyl-tetra-decanoyl-ACP:malonyl-[acyl-carrier-protein] C-acyltransferase (decarboxylating), EC 2.3.1.0
   Malonyl-acyl-carrierprotein- + 12-methyl-tetra-decanoyl-ACP → CO2 + ACP + 14-methyl-3-oxo-hexa-decanoyl-ACP  (cytosol_0)
   Genes: fig|1492.48.peg.1360 and fig|1492.48.peg.1365

173. 14-methyl-3-oxo-hexa-decanoyl-ACP:NADP+ oxidoreductase, EC 1.1.1.0
   NADPH + H+ + 14-methyl-3-oxo-hexa-decanoyl-ACP → NADP + 14-methyl-3-hydroxy-hexa-decanoyl-ACP  (cytosol_0)
   Genes: unknown gene

174. 14-methyl-3-hydroxy-hexa-decanoyl-ACP hydro-lyase, EC 4.2.1.0
   14-methyl-3-hydroxy-hexa-decanoyl-ACP → H2O + 14-methyl-trans-hexa-dec-2-enoyl-ACP  (cytosol_0)
   Genes: unknown gene

175. 14-methyl-trans-hexa-dec-2-enoyl-ACP:NADP+ oxidoreductase (A-specific), EC 1.3.1.0
   H+ + 14-methyl-trans-hexa-dec-2-enoyl-ACP + NADPH → NADP + 14-methyl-hexa-decanoyl-ACP  (cytosol_0)
   Genes: unknown gene

176. DNA replication
   → DNA replication  (cytosol_0)
   Genes: unknown genes and fig|1492.48.peg.410 and fig|1492.48.peg.1695 and (fig|1492.48.peg.1595 or fig|1492.48.peg.254 or fig|1492.48.peg.47) and fig|1492.48.peg.276 and (fig|1492.48.peg.3427 or fig|1492.48.peg.19 or fig|1492.48.peg.3430 or fig|1492.48.peg.3429 or fig|1492.48.peg.17 or fig|1492.48.peg.21) and fig|1492.48.peg.275 and fig|1492.48.peg.1468 and fig|1492.48.peg.1694 and unknown genes and fig|1492.48.peg.1424 and fig|1492.48.peg.1453 and fig|1492.48.peg.382 and fig|1492.48.peg.280 and unknown gene and fig|1492.48.peg.281 and fig|1492.48.peg.977 and fig|1492.48.peg.623 and unknown gene and fig|1492.48.peg.122

177. Sulfate adenyltransferase
   H2O + ATP + GTP + Sulfate ⇌ Phosphate + PPi + GDP + H+ + APS  (cytosol_0)
   Genes: fig|1492.48.peg.1728 and fig|1492.48.peg.1729

178. ATP:D-ribose-5-phosphate 1-phosphotransferase, EC 2.7.1.18
   ATP + H+ + ribose-5-phosphate ⇌ ADP + Ribose 1,5-bisphosphate  (cytosol_0)
   Genes: fig|1492.48.peg.688

179. rxn03463, EC 2.4.99.8
   CMP-N-acetylneuraminate + GT1a ⇌ CMP + H+ + GQ1  (cytosol_0)
   Genes: fig|1492.48.peg.2400

180. Lactose galactohydrolase, EC 3.2.1.108, 3.2.1.23
   H2O + LACT ⇌ D-Glucose + Galactose  (cytosol_0)
   Genes: (fig|1492.48.peg.3448 or fig|1492.48.peg.2943 or fig|1492.48.peg.2948) or (fig|1492.48.peg.2943 or fig|1492.48.peg.3448 or fig|1492.48.peg.2948)

181. Maltodextrin glucosidase (maltopentaose)
   H2O + Maltopentaose ⇌ D-Glucose + Maltotetraose  (cytosol_0)
   Genes: fig|1492.48.peg.2204

182. D-Glucose-1-phosphate:D-glucose-1-phosphate 6-phosphotransferase, EC 2.7.1.41
   2 H+ + 2 Glucose-1-phosphate ⇌ D-Glucose + D-glucose-1,6-biphosphate  (cytosol_0)
   Genes: fig|1492.48.peg.2674 or fig|1492.48.peg.2288

183. Maltodextrin glucosidase (maltohexaose)
   H2O + Maltohexaose ⇌ D-Glucose + Maltopentaose  (cytosol_0)
   Genes: fig|1492.48.peg.2204

184. Maltodextrin glucosidase (maltotetraose)
   H2O + Maltotetraose ⇌ D-Glucose + Amylotriose  (cytosol_0)
   Genes: fig|1492.48.peg.2204

185. D glucose aldose ketose isomerase, EC 5.3.1.5
   D-Glucose ⇌ D-Fructose  (cytosol_0)
   Genes: fig|1492.48.peg.618

186. Maltodextrin glucosidase (maltoheptaose)
   H2O + Maltoheptaose ⇌ D-Glucose + Maltohexaose  (cytosol_0)
   Genes: fig|1492.48.peg.2204

187. Amylomaltase (maltohexaose), EC 2.4.1.25
   Maltose + Maltohexaose ⇌ D-Glucose + Maltoheptaose  (cytosol_0)
   Genes: fig|1492.48.peg.528 or fig|1492.48.peg.1022

188. Maltodextrin phosphorylase (maltoheptaose)
   Phosphate + Maltoheptaose ⇌ Glucose-1-phosphate + Maltohexaose  (cytosol_0)
   Genes: fig|1492.48.peg.1023

189. Maltodextrin phosphorylase (maltopentaose)
   Phosphate + Maltopentaose ⇌ Glucose-1-phosphate + Maltotetraose  (cytosol_0)
   Genes: fig|1492.48.peg.1023

190. 1 4 alpha glucan branching enzyme
   Phosphate + Glycogen ⇌ Glucose-1-phosphate + glycogen(n-1)  (cytosol_0)
   Genes: fig|1492.48.peg.1023 or fig|1492.48.peg.553

191. Maltodextrin phosphorylase (maltohexaose)
   Phosphate + Maltohexaose ⇌ Glucose-1-phosphate + Maltopentaose  (cytosol_0)
   Genes: fig|1492.48.peg.1023

192. glycogen synthase (ADPGlc), EC 2.4.1.21
   ADPglucose + glycogen(n-1) ⇌ ADP + Glycogen  (cytosol_0)
   Genes: fig|1492.48.peg.97

193. Gal beta1 3GalNAc beta1 4Gal beta1 4Glc beta1 1Cer galactohydrolase, EC 3.2.1.23
   H2O + GA1 ⇌ Galactose + GA2  (cytosol_0)
   Genes: fig|1492.48.peg.2948 or fig|1492.48.peg.3448 or fig|1492.48.peg.2943

194. ATP:nucleoside-phosphate phosphotransferase, EC 2.7.4.4
   ATP + Nucleoside phosphate ⇌ ADP + NDP  (cytosol_0)
   Genes: fig|1492.48.peg.1421

195. L-Serine hydro-lyase (adding homocysteine), EC 4.2.1.22
   L-Serine + Homocysteine ⇌ H2O + Cystathionine  (cytosol_0)
   Genes: fig|1492.48.peg.2216 or fig|1492.48.peg.2216

196. diacylglycerol kinase (n-C14:1), EC 2.7.1.107
   ATP + 1,2-Diacyl-sn-glycerol ditetradec-7-enoyl ⇌ ADP + 1,2-ditetradec-7-enoyl-sn-glycerol 3-phosphate  (cytosol_0)
   Genes: fig|1492.48.peg.1005

197. CDP-diacylglycerol synthetase (n-C14:1), EC 2.7.7.41
   CTP + 1,2-ditetradec-7-enoyl-sn-glycerol 3-phosphate ⇌ PPi + H+ + CDP-1,2-ditetradec-7-enoylglycerol  (cytosol_0)
   Genes: fig|1492.48.peg.1475

198. Phosphatidylserine syntase (n-C14:1), EC 2.7.8.8
   L-Serine + CDP-1,2-ditetradec-7-enoylglycerol → CMP + 2 H+ + phosphatidylserine ditetradec-7-enoyl  (cytosol_0)
   Genes: fig|1492.48.peg.804

199. Phosphatidylserine decarboxylase (n-C14:1), EC 4.1.1.65
   2 H+ + phosphatidylserine ditetradec-7-enoyl ⇌ CO2 + phosphatidylethanolamine ditetradec-7-enoyl  (cytosol_0)
   Genes: fig|1492.48.peg.296

200. Formate:dihydrofolate ligase (ADP-forming), EC 6.3.4.17
   ATP + Formate + Dihydrofolate ⇌ ADP + Phosphate + 10-Formyldihydrofolate  (cytosol_0)
   Genes: fig|1492.48.peg.1680

201. O3 acetyl L serine thiosulfate 2 amino 2 carboxyethyltransferase reducing L cysteine forming, EC 2.5.1.47, 2.5.1.49
   H2S2O3 + O-Acetyl-L-serine + trdrd → Acetate + H+ + Sulfite + L-Cysteine + trdox  (cytosol_0)
   Genes: fig|1492.48.peg.811

202. sulphite reductase, EC 1.8.7.1
   3 H2O + H2S + 3 Oxidizedferredoxin ⇌ 6 H+ + Sulfite + 3 Reducedferredoxin  (cytosol_0)
   Genes: fig|1492.48.peg.4043 or fig|1492.48.peg.992

203. pyruvate ferredoxin oxidoreductase, EC 1.2.7.1
   CO2 + Acetyl-CoA + H+ + Reducedferredoxin ⇌ CoA + Pyruvate + Oxidizedferredoxin  (cytosol_0)
   Genes: fig|1492.48.peg.899 or fig|1492.48.peg.2273 or fig|1492.48.peg.2036

204. 2-Acetolactate pyruvate-lyase (carboxylating), EC 2.2.1.6
   TPP + ALCTT ⇌ Pyruvate + 2-Hydroxyethyl-ThPP  (cytosol_0)
   Genes: (fig|1492.48.peg.2320 or fig|1492.48.peg.523) and (fig|1492.48.peg.2321 or fig|1492.48.peg.517)

205. (S)-2-Aceto-2-hydroxybutanoate pyruvate-lyase (carboxylating), EC 2.2.1.6
   2-Oxobutyrate + 2-Hydroxyethyl-ThPP ⇌ TPP + 2-Aceto-2-hydroxybutanoate  (cytosol_0)
   Genes: (fig|1492.48.peg.2320 or fig|1492.48.peg.523) and (fig|1492.48.peg.2321 or fig|1492.48.peg.517)

206. quinone reductase, EC 1.6.5.2, 1.6.5.3
   NADH + H+ + 2-Demethylmenaquinone 8 → NAD + 2-Demethylmenaquinol 8  (cytosol_0)
   Genes: fig|1492.48.peg.1053

207. rxn03185, EC 2.4.99.8
   CMP-N-acetylneuraminate + GD1a ⇌ CMP + H+ + GT1b  (cytosol_0)
   Genes: fig|1492.48.peg.2400

208. rxn02687, EC 1.1.1.379, 1.2.1.-
   NAD + (R)-Mandelate ⇌ NADH + H+ + Benzoylformate  (cytosol_0)
   Genes: fig|1492.48.peg.2329

209. 4-methyl-pentanoyl-ACP:malonyl-[acyl-carrier-protein] C-acyltransferase (decarboxylating), EC 2.3.1.0
   Malonyl-acyl-carrierprotein- + 4-methyl-pentanoyl-ACP → CO2 + ACP + 6-methyl-3-oxo-heptanoyl-ACP  (cytosol_0)
   Genes: fig|1492.48.peg.1365 and fig|1492.48.peg.1360

210. reduced riboflavin NAD plus oxidoreductase, EC 1.5.1.30, 1.5.1.41
   NADH + 2 H+ + Riboflavin ⇌ NAD + Reduced riboflavin  (cytosol_0)
   Genes: fig|1492.48.peg.2403

211. NAD kinase (dTTP), EC 2.7.1.23
   NAD + TTP ⇌ NADP + H+ + dTDP  (cytosol_0)
   Genes: fig|1492.48.peg.2397

212. methionyl aminopeptidase
   H2O + gly-pro-L → Glycine + L-Proline  (cytosol_0)
   Genes: (fig|1492.48.peg.2302 or fig|1492.48.peg.471) or fig|1492.48.peg.368 or fig|1492.48.peg.498 or fig|1492.48.peg.498

213. lactate oxidation, EC 1.1.2.3
   L-Lactate + Ubiquinone-8 → Pyruvate + Ubiquinol-8  (cytosol_0)
   Genes: fig|1492.48.peg.1295 or fig|1492.48.peg.1841 or fig|1492.48.peg.3617 or fig|1492.48.peg.3020

214. 6-methyl-heptanoyl-ACP:malonyl-[acyl-carrier-protein] C-acyltransferase (decarboxylating), EC 2.3.1.0
   Malonyl-acyl-carrierprotein- + 6-methyl-heptanoyl-ACP → CO2 + ACP + 8-methyl-3-oxo-nonanoyl-ACP  (cytosol_0)
   Genes: fig|1492.48.peg.1360 and fig|1492.48.peg.1365

215. isopentadecanoyl-Diacylglycerol kinase, EC 2.7.1.107
   ATP + 1,2-Diisopentadecanoyl-sn-glycerol ⇌ ADP + 1,2-diisopentadecanoyl-sn-glycerol 3-phosphate  (cytosol_0)
   Genes: fig|1492.48.peg.1005

216. isopentadecanoyl-phosphatidate cytidylyltransferase, EC 2.7.7.41
   CTP + 1,2-diisopentadecanoyl-sn-glycerol 3-phosphate ⇌ PPi + H+ + CDP-1,2-diisopentadecanoylglycerol  (cytosol_0)
   Genes: fig|1492.48.peg.1475

217. isopentadecanoyl-CDPdiacylglycerol-serine O-phosphatidyltransferase, EC 2.7.8.8
   L-Serine + CDP-1,2-diisopentadecanoylglycerol → CMP + 2 H+ + Diisopentadecanoylphosphatidylserine  (cytosol_0)
   Genes: fig|1492.48.peg.804

218. isopentadecanoyl-phosphatidylserine decarboxylase, EC 4.1.1.65
   2 H+ + Diisopentadecanoylphosphatidylserine ⇌ CO2 + Diisopentadecanoylphosphatidylethanolamine  (cytosol_0)
   Genes: fig|1492.48.peg.296

219. Biuret amidohydrolase, EC 3.5.1.84
   H2O + H+ + Biuret ⇌ CO2 + NH3 + Urea  (cytosol_0)
   Genes: fig|1492.48.peg.3739 or fig|1492.48.peg.1425

220. D ribose aldose ketose isomerase, EC 5.3.1.20
   D-Ribose ⇌ D-Ribulose  (cytosol_0)
   Genes: fig|1492.48.peg.1996

221. diacylglycerol kinase (n-C18:1), EC 2.7.1.107
   ATP + 1,2-Diacyl-sn-glycerol dioctadec-11-enoyl ⇌ ADP + 1,2-dioctadec-11-enoyl-sn-glycerol 3-phosphate  (cytosol_0)
   Genes: fig|1492.48.peg.1005

222. CDP-diacylglycerol synthetase (n-C18:1), EC 2.7.7.41
   CTP + 1,2-dioctadec-11-enoyl-sn-glycerol 3-phosphate ⇌ PPi + H+ + CDP-1,2-dioctadec-11-enoylglycerol  (cytosol_0)
   Genes: fig|1492.48.peg.1475

223. Phosphatidylserine syntase (n-C18:1), EC 2.7.8.8
   L-Serine + CDP-1,2-dioctadec-11-enoylglycerol → CMP + 2 H+ + phosphatidylserine dioctadec-11-enoyl  (cytosol_0)
   Genes: fig|1492.48.peg.804

224. Phosphatidylserine decarboxylase (n-C18:1), EC 4.1.1.65
   2 H+ + phosphatidylserine dioctadec-11-enoyl ⇌ CO2 + phosphatidylethanolamine dioctadec-11-enoyl  (cytosol_0)
   Genes: fig|1492.48.peg.296

225. diacylglycerol kinase (n-C16:0), EC 2.7.1.107
   ATP + 1,2-Diacyl-sn-glycerol dihexadecanoyl ⇌ ADP + 1,2-dihexadecanoyl-sn-glycerol 3-phosphate  (cytosol_0)
   Genes: fig|1492.48.peg.1005

226. CDP-diacylglycerol synthetase (n-C16:0), EC 2.7.7.41
   CTP + 1,2-dihexadecanoyl-sn-glycerol 3-phosphate ⇌ PPi + H+ + CDP-1,2-dihexadecanoylglycerol  (cytosol_0)
   Genes: fig|1492.48.peg.1475

227. Phosphatidylserine syntase (n-C16:0), EC 2.7.8.8
   L-Serine + CDP-1,2-dihexadecanoylglycerol → CMP + 2 H+ + phosphatidylserine dihexadecanoyl  (cytosol_0)
   Genes: fig|1492.48.peg.804

228. Phosphatidylserine decarboxylase (n-C16:0), EC 4.1.1.65
   2 H+ + phosphatidylserine dihexadecanoyl ⇌ CO2 + phosphatidylethanolamine dihexadecanoyl  (cytosol_0)
   Genes: fig|1492.48.peg.296

229. Undecaprenyl-diphospho-N-acetylmuramoyl-(N-acetylglucosamine)-, EC 6.3.1.2
   ATP + NH3 + Undecaprenyl-diphospho-N-acetylmuramoyl-(N-acetylglucosamine)-L-alanyl-D-glutamyl-L-lysyl-D-alanyl-D-alanine → ADP + Phosphate + H+ + Undecaprenyl-diphospho-N-acetylmuramoyl-(N-acetylglucosamine)-L-alanyl-D-glutaminyl-L-lysyl-D-alanyl-D-alanine  (cytosol_0)
   Genes: fig|1492.48.peg.1215

230. guanylate kinase (GMP:dATP)
   H+ + dATP + GMP ⇌ GDP + dADP  (cytosol_0)
   Genes: fig|1492.48.peg.1421

231. rxn03282, EC 1.1.1.1
   NAD + 5beta-Cholestane-3alpha,7alpha,26-triol ⇌ NADH + H+ + 3alpha,7alpha-Dihydroxy-5beta-cholestan-26-al  (cytosol_0)
   Genes: fig|1492.48.peg.154 or fig|1492.48.peg.3610

232. Isomaltose 6-alpha-D-glucanohydrolase, EC 3.2.1.10
   H2O + Brachiose → 2 D-Glucose  (cytosol_0)
   Genes: fig|1492.48.peg.2204

233. RNA transcription
   → RNA transcription  (cytosol_0)
   Genes: fig|1492.48.peg.1451 and unknown gene and fig|1492.48.peg.442 and unknown genes and fig|1492.48.peg.478 and fig|1492.48.peg.443 and unknown genes and fig|1492.48.peg.273 and fig|1492.48.peg.1482 and fig|1492.48.peg.1014 and unknown gene

234. Lysophospholipase L1 (2-acylglycerophosphotidate, n-C14:1) (periplasm), EC 3.1.1.5
   H2O + 1-tetradec-7-enoyl-sn-glycerol 3-phosphate → 2 H+ + Glycerol-3-phosphate + tetradecenoate  (cytosol_0)
   Genes: fig|1492.48.peg.1091 or fig|1492.48.peg.2339